One subsystem of KBase model GCF_000213805.1, a genome-scale metabolic model of Pseudomonas fulva 12-X: 12 reactions and 22 genes.
The model file names no subsystems; reactions are grouped by the subsystem or pathway that their identifiers have in BiGG, VMH, KEGG or MetaCyc, so a group may be only a fragment of its pathway.

- H+ [extracellular space] + Nitrite [extracellular space] <=> H+ [cytosol] + Nitrite [cytosol]. nitrite transport in via proton symport, reversible, encoded by PSEFU_RS18805.
- H2O [cytosol] + ATP [cytosol] + Cd2+ [cytosol] => ADP [cytosol] + Phosphate [cytosol] + H+ [cytosol] + Cd2+ [extracellular space]. Cadmium-translocating P-type ATPase (EC 3.6.3.3, 3.6.3.46, 3.A.3.-.-), encoded by PSEFU_RS11070 and PSEFU_RS04260.
- O2 + FMNH2 + Sulfoacetate => H2O + Glyoxalate + FMN + H+ + Sulfite in the cytosol. FMNH2-dependent monooxygenase (sulfoacetate), encoded by PSEFU_RS20670.
- H2O [cytosol] + ATP [cytosol] + Phosphate [extracellular space] <=> ADP [cytosol] + 2 Phosphate [cytosol] + H+ [cytosol]. phosphate-transporting ATPase (EC 3.6.3.27, 3.A.1.7.-, 7.3.2.1), encoded by PSEFU_RS00955 and PSEFU_RS09020 and PSEFU_RS09030 and PSEFU_RS09025 and PSEFU_RS00960 and PSEFU_RS09015 and PSEFU_RS00945 and PSEFU_RS00950.
- H2O [cytosol] + ATP [cytosol] + Zn2+ [extracellular space] => ADP [cytosol] + Phosphate [cytosol] + Zn2+ [cytosol] + H+ [cytosol]. zinc transport via ABC system (EC 3.A.1.15.-, 7.2.2.s), encoded by PSEFU_RS21615 and PSEFU_RS21625 and PSEFU_RS21630.
- O2 + Taurine + FMNH2 => H2O + FMN + H+ + Sulfite + Aminoacetaldehyde in the cytosol. FMN-dependent monooxygenase (taurine) (EC 1.14.14.5), encoded by PSEFU_RS20670.
- H2O [cytosol] + ATP [cytosol] + Sulfate [extracellular space] => ADP [cytosol] + Phosphate [cytosol] + Sulfate [cytosol] + H+ [cytosol]. sulfate-transporting ATPase (EC 3.6.3.25), encoded by PSEFU_RS11935 and PSEFU_RS11945 and PSEFU_RS21320 and PSEFU_RS11940 and PSEFU_RS21325 and PSEFU_RS21335 and PSEFU_RS21330.
- H2O [cytosol] + ATP [cytosol] + fe3 [extracellular space] => ADP [cytosol] + Phosphate [cytosol] + H+ [cytosol] + fe3 [cytosol]. ATP phosphohydrolase (ferric-ion-transporting) (EC 3.6.3.30, 7.2.2.e), no gene assigned.
- H2O [cytosol] + ATP [cytosol] + Hg2+ [cytosol] => ADP [cytosol] + Phosphate [cytosol] + H+ [cytosol] + Hg2+ [extracellular space]. Mercury (Hg+2) ABC transporter, encoded by PSEFU_RS11070 and PSEFU_RS04260.
- O2 + FMNH2 + ethanesulfonate => H2O + FMN + H+ + Acetaldehyde + Sulfite in the cytosol. FMNH2-dependent monooxygenase (ethanesulfonate), encoded by PSEFU_RS20670.
- H2O [cytosol] + ATP [cytosol] + H2S2O3 [extracellular space] => ADP [cytosol] + Phosphate [cytosol] + H+ [cytosol] + H2S2O3 [cytosol]. thiosulfate transport via ABC system (EC 3.6.3.25, 7.3.2.d), encoded by (PSEFU_RS11945 and PSEFU_RS21320) or PSEFU_RS21335.
- O2 + FMNH2 + Isethionate => H2O + FMN + H+ + Sulfite + Glycolaldehyde in the cytosol. FMNH2-dependent monooxygenase (EC 1.14.14.5), encoded by PSEFU_RS20670.

Subsystem: Inorganic Ion Transport and Metabolism